2702.513 (emmamglass/bacterialvaginosis_interactions), a genome-scale metabolic model of Gardnerella vaginalis: subsystems with one or two reactions
The model file names no subsystems; reactions are grouped by the subsystem or pathway that their identifiers have in BiGG, VMH, KEGG or MetaCyc, so a group may be only a fragment of its pathway.
Identifiers like gva:HMPREF0424_1332 are KEGG genes, often of other species, which seem to stand in for this genome's matching genes.

Galactose metabolism
- Sucrose + H2O <=> D-Fructose + ALPHA-D-GLUCOSE in the cytosol. Sucrose Alpha-Glucohydrolase (EC 3.2.1.10, 3.2.1.20, 3.2.1.26), encoded by gva:HMPREF0424_1332.

Methane metabolism
- H4MPT + L-Serine <=> 5,10-Methylenetetrahydromethanopterin + H2O + Glycine in the cytosol. 5,10-methylenetetrahydromethanopterin:glycine hydroxymethyltransferase (EC 2.1.2.-, 2.1.2.1), encoded by emt:CPZ25_004365.

Ascorbate and aldarate metabolism
- L-Ascorbate + Protein N-pros-phosphohistidine <=> L-Ascorbate 6-phosphate + Protein histidine in the cytosol. rxn07486 (EC 2.7.1.69), encoded by gva:HMPREF0424_1264 or gva:HMPREF0424_1266 or gva:HMPREF0424_1267.

D-Alanine metabolism
- L-Alanine <=> D-Alanine in the cytosol. ALAR (EC 5.1.1.1), encoded by rrs:RoseRS_2559 or gva:HMPREF0424_1052.

Carbon fixation in photosynthetic organisms
- 6-O-phosphonato-beta-D-fructofuranose + Phosphate => H2O + Acetylphosphate + D-Erythrose4-phosphate in the cytosol. D-fructose-6-phosphate D-erythrose-4-phosphate-lyase (adding phosphate, acetyl-phosphate-forming) (EC 4.1.2.22), encoded by gva:HMPREF0424_0625.
- D-fructose-6-phosphate + Glyceraldehyde3-phosphate <=> D-Xylulose5-phosphate + D-Erythrose4-phosphate in the cytosol. Transketolase, Putative (EC 2.2.1.1), encoded by apv:Apar_0129.

Fatty acid elongation
- Butyryl-CoA + Acetyl-CoA <=> 3-Oxohexanoyl-CoA + CoA in the cytosol. Acetyl-Coa C-Acyltransferase, Putative / 3-Ketoacyl-Coa Thiolase, Putative (EC 2.3.1.16, 2.3.1.9), encoded by gva:HMPREF0424_0362.

Pentose and glucuronate interconversions
- UTP + Glucose-1-phosphate <=> UDP-glucose + PPi in the cytosol. GALU (EC 2.7.7.9), encoded by gva:HMPREF0424_0790.

Streptomycin biosynthesis
- 6-O-phosphonato-alpha-D-glucopyranose => Inositol 3-phosphate in the cytosol. 1D-myo-inositol-3-phosphate lyase (isomerizing) (EC 5.5.1.4), encoded by gva:HMPREF0424_1276.
- dTDPglucose => dTDP-4-oxo-6-deoxy-D-glucose + H2O in the cytosol. Dtdp-Glucose 4,6-Dehydratase (EC 4.2.1.46), encoded by gva:HMPREF0424_1177.

Biotin metabolism
- BIOT + ATP => Biotinyl-5-AMP + PPi in the cytosol. Biotin:CoA ligase (AMP-forming) (EC 6.2.1.11, 6.3.4.10, 6.3.4.11), encoded by wci:WS105_0555 or gva:HMPREF0424_1201.
- Apo-[carboxylase] + Biotinyl-5-AMP <=> Holo-[carboxylase] + AMP + 2 H+ in the cytosol. Biotinyl-5'-AMP:apo-[carboxylase] ligase (AMP-forming) (EC 6.3.4.10, 6.3.4.11, 6.3.4.15), encoded by wci:WS105_0555 or gva:HMPREF0424_1201.

Nitrogen metabolism
- N2 + 8 Reducedferredoxin + 16 H2O + 16 ATP <=> 8 Oxidizedferredoxin + H2 + 16 ADP + 16 Phosphate + 2 NH3 + 6 H+ in the cytosol. reduced ferredoxin:dinitrogen oxidoreductase (ATP-hydrolysing) (EC 1.18.6.1), encoded by mdv:C5Q96_04625 or bxe:Bxe_B1465.
- Carbamate + ATP <=> ADP + Carbamoylphosphate in the cytosol. ATP:carbamate phosphotransferase (EC 2.7.2.2), encoded by gva:HMPREF0424_0917 or haxi:HAALTHF_04080n.

Chloroalkane and chloroalkene degradation
- Ethyne + H2O + ATP + H+ + Reducedferredoxin <=> Ethylene + ADP + Phosphate + Oxidizedferredoxin in the cytosol. Reduced Ferredoxin:Acetylene Oxidoreductase (Atp-Hydrolysing) (EC 1.18.6.1), encoded by mdv:C5Q96_04625 or bxe:Bxe_B1465.
- cis-3-Chloro-2-propene-1-ol + NAD <=> cis-3-Chloroallyl aldehyde + NADH + H+ in the cytosol. cis-3-Chloro-2-propene-1-ol:NAD+ oxidoreductase (EC 1.1.1.1), encoded by gva:HMPREF0424_0254.

Biosynthesis of ansamycins
- Aminofructose 6-phosphate + ribose-5-phosphate <=> Iminoerythrose 4-phosphate + Sedoheptulose7-phosphate in the cytosol. 1-deoxy-1-imino-D-erythrose 4-phosphate synthase (EC 2.2.1.1), encoded by apv:Apar_0129.

Aminoacyl-tRNA biosynthesis
- Glu-tRNA(Gln) + H2O + ATP + L-Glutamine <=> Gln-tRNA(Gln) + ADP + Phosphate + L-Glutamate + H+ in the cytosol. Glu-Trna(Gln):L-Glutamine Amido-Ligase(Adp-Forming) (EC 6.3.5.7), encoded by nac:AQV86_03005.
- Asn-tRNA(Asn) + ADP + Phosphate + L-Glutamate + 2 H+ <=> Asp-tRNA(Asn) + H2O + ATP + L-Glutamine in the cytosol. Asp-tRNA(Asn):L-glutamine amido-ligase (ADP-forming) (EC 6.3.5.6), encoded by nac:AQV86_03005.

Citrate cycle (TCA cycle)
- Succinate + Q <=> Fumarate + QH2 in the cytosol. Complex_II (EC 1.3.5.1), encoded by gva:HMPREF0424_0636 or gva:HMPREF0424_0867.
- L-Malate + NAD <=> Oxaloacetate + NADH + H+ in the cytosol. Malate Dehydrogenase (Nad) (EC 1.1.1.299, 1.1.1.37), encoded by gva:HMPREF0424_0584.

enterobacterial common antigen biosynthesis
- UDP-N-acetylglucosamine + Undecaprenylphosphate <=> Undecaprenyl diphospho N-acetyl-glucosamine + UMP in the cytosol. Udp-N-Acetyl-D-Glucosamine:Undecaprenyl-Phosphate N-Acetyl-D-Glucosamine Phosphotransferase (EC 2.7.8.33), encoded by gvg:HMPREF0421_20944.

Styrene degradation
- Acrylamide + H2O => Acrylate + NH3 in the cytosol. Acrylamidase (EC 3.5.1.4), encoded by lagg:B0E33_10030.

Tryptophan metabolism
- Indole-3-acetamide + H2O => Indoleacetate + NH3 in the cytosol. Indole Acetamide Hydrolase (EC 3.5.1.4), encoded by lagg:B0E33_10030.
- L-Tryptophan + H2O <=> indol + NH3 + Pyruvate in the cytosol. L-Tryptophan Indole-Lyase (Deaminating; Pyruvate-Forming) (EC 4.1.99.1), no gene assigned.

Aminobenzoate degradation
- Benzamide + H2O => Benzoate + NH3 in the cytosol. Acylamide aminohydrolase (EC 3.5.1.4), encoded by lagg:B0E33_10030.

glycerol degradation V
- Glycerone + Phosphoenolpyruvate => Glycerone-phosphate + Pyruvate in the cytosol. Phosphoenolpyruvate:glycerone phosphotransferase (EC 2.7.1.121), encoded by acta:C1701_17790.

Glyoxylate and dicarboxylate metabolism
- 2-Phosphoglycolate + H2O => Glycolate + Phosphate in the cytosol. Phosphoglycolate Phosphatase, Glyoxysomal (EC 3.1.3.18), encoded by gva:HMPREF0424_0795.

Benzoate degradation
- 3-oxoadipate-enol-lactone + H2O <=> 3-Oxoadipate + H+ in the cytosol. 4-Carboxymethylbut-3-en-4-olide enol-lactonohydrolase (EC 3.1.1.24), encoded by gau:GAU_3020.
- Protocatechuate + H+ => Catechol + CO2 in the cytosol. 3,4-Dihydroxybenzoate Carboxy-Lyase (Catechol-Forming) (EC 4.1.1.63), no gene assigned.

Cyanoamino acid metabolism
- H2O + (R)-Prunasin <=> Mandelonitrile + ALPHA-D-GLUCOSE in the cytosol. (R)-Prunasin beta-D-glucohydrolase (EC 3.2.1.118), encoded by now:GBF35_11770.
- (R)-Prunasin + ALPHA-D-GLUCOSE <=> (R)-Amygdalin + H2O in the cytosol. amygdalin beta-glucosidase (EC 3.2.1.117), encoded by now:GBF35_11770.

Phenylpropanoid biosynthesis
- beta-D-Glucosyl-2-coumarinate + H2O <=> 2-Coumarinate + beta-D-Glucose in the cytosol. Beta-D-Glucosyl-2-Coumarinate Glucohydrolase (EC 3.2.1.21), encoded by now:GBF35_11770.

Naphthalene degradation
- (2-Naphthyl)methanol + NAD <=> 2-Naphthaldehyde + NADH + H+ in the cytosol. Alcohol:Nad+ Oxidoreductase (EC 1.1.1.1), encoded by gva:HMPREF0424_0254.
- 1-Naphthalenemethanol + NAD <=> 1-Naphthaldehyde + NADH + H+ in the cytosol. 1-Hydroxymethylnaphthalene:Nad+ Oxidoreductase (EC 1.1.1.1), encoded by gva:HMPREF0424_0254.

Butanoate metabolism
- Butanal + NAD + CoA <=> NADH + H+ + Butyryl-CoA in the cytosol. butanal dehydrogenase (EC 1.2.1.10, 1.2.1.57, 1.2.1.87), encoded by gva:HMPREF0424_0254.

molybdenum cofactor biosynthesis
- Molybdate + 5'-O-{[({[(5aR,8R,9aR)-2-amino-4-oxo-6-sulfanyl-7-sulfido-3,5,5a,8,9a,10-hexahydro-4H-pyrano[3,2-g]pteridin-8-yl]methoxy}phosphinato)oxy]phosphinato}adenosine + H+ <=> Mo-molybdopterin + H2O + AMP in the cytosol. Adenylyl-Molybdopterin:Molybdate Molybdate Transferase (Amp-Forming) (EC 2.10.1.1), encoded by iva:Isova_2221 or aai:AARI_04680.

Glycosphingolipid biosynthesis - ganglio series
- GM2 + H2O <=> N-Acetyl-beta-D-galactosamine + GM3 in the cytosol. N-Acetyl-D-galactosaminyl-(N-acetylneuraminyl)-D-galactosyl-D- glucosylceramide N-acetylhexosaminohydrolase (EC 3.2.1.52), encoded by vig:BKP57_05100.

Glutathione metabolism
- R-S-Cysteinylglycine + H2O <=> R-S-Alanine + Glycine in the cytosol. Cytosol Aminopeptidase (EC 3.4.11.1, 3.4.11.2, 3.4.11.23), encoded by gvh:HMPREF9231_0348.
- Cys-Gly + H2O <=> Glycine + L-Cysteine in the cytosol. L-cysteinylglycine dipeptidase (EC 3.4.11.1, 3.4.11.2, 3.4.11.23), encoded by gvh:HMPREF9231_0348.

Synthesis and degradation of ketone bodies
- H2O + Acetyl-CoA + Acetoacetyl-CoA => CoA + H+ + HMG-CoA in the cytosol. Hydroxymethylglutaryl Coa Synthase, Mitochondrial (EC 2.3.3.10, 4.1.3.5), encoded by gva:HMPREF0424_0359.

N-Glycan biosynthesis
- GDP-mannose + Dolichyl phosphate + H+ <=> Dolichyl phosphate D-mannose + GDP in the cytosol. GDPmannose:dolichyl-phosphate O-beta-D-mannosyltransferase (EC 2.4.1.83), encoded by nph:NP_4658A.

hydrogen production I
- 2 Oxidized-ferredoxins + NAD + 2 H2 <=> 2 Reduced-ferredoxins + NADH + 3 H+ in the cytosol. bifurcating [FeFe] hydrogenase (EC 1.12.1.4), no gene assigned.

pyoverdine I biosynthesis
- 2 N5-formyl-N5-hydroxy-L-ornithine + L-Lysine + L-2,4-Diaminobutyrate + L-Glutamate + L-Arginine + 2 L-Serine + L-Tyrosine + 2 L-Threonine <=> ferribactin + 12 H2O in the cytosol. RXN-11126, no gene assigned.
- 11 ATP + L-Glutamate + L-Lysine + L-Arginine + 2 L-Serine + L-Tyrosine + 2 L-Threonine + L-2,4-Diaminobutyrate + 2 N5-formyl-N5-hydroxy-L-ornithine <=> H2O + 11 PPi + 11 AMP + 22 H+ + ferribactin in the cytosol. rxn42091_c, no gene assigned.

pyrimidine deoxyribonucleosides salvage
- TTP + Deoxycytidine <=> dCMP + H+ + dTDP in the cytosol. Ara-C Kinase (EC 2.7.1.74), no gene assigned.

nitrate reduction I (denitrification)
- Nitrite [extracellular] + Nitrate [extracellular] <=> Nitrite [cytosol] + Nitrate [cytosol]. Trans-Rxn0-239.Cp, no gene assigned.

poly(ribitol phosphate) wall teichoic acid biosynthesis I (B. subtilis)
- UDP-N-acetyl-D-mannosamine + Undecaprenyl diphospho N-acetyl-glucosamine <=> N-Acetyl-beta-D-mannosaminyl-1,4-N-acetyl-D- glucosaminyldiphosphoundecaprenol + UDP in the cytosol. Udp-N-Acetyl-D-Mannosamine:N-Acetyl-Beta-D-Glucosaminyldiphosphoundecaprenol Beta-1,4-N-Acetylmannosaminyltransferase (EC 2.4.1.187), no gene assigned.

vanillin biosynthesis I
- H2O + 4-Coumarate <=> p-Hydroxybenzaldehyde + Acetate in the cytosol. RXN-8871 (EC 3.5.1.-), no gene assigned.

muropeptide degradation
- L-alanine-D-glutamate <=> L-alanine-L-glutamate in the cytosol. L-alanyl-gamma-glutamate epimerase (EC 5.1.1.-, 5.1.1.20), no gene assigned.
- H2O + L-alanine-L-glutamate <=> L-Glutamate + L-Alanine in the cytosol. L-alanyl-gamma-L-glutamate peptidase (EC 3.4.13.18), no gene assigned.

archaetidylserine and archaetidylethanolamine biosynthesis
- (2S)-2,3-bis{[(3R,7R,11R)-3,7,11,15-tetramethylhexadecyl]oxy}propyl phosphate + 16 Oxidized-ferredoxins <=> 2,3-Bis-O-(geranylgeranyl)glycerol 1-phosphate + 16 H+ + 16 Reduced-ferredoxins in the cytosol. rxn45744_c, no gene assigned.
- 8 NAD(P)+ + (2S)-2,3-bis{[(3R,7R,11R)-3,7,11,15-tetramethylhexadecyl]oxy}propyl phosphate <=> 8 H+ + 2,3-Bis-O-(geranylgeranyl)glycerol 1-phosphate + 8 NADH-P-OR-NOP in the cytosol. rxn46348_c (EC 1.3.1.101), no gene assigned.

Stilbenoid, diarylheptanoid and gingerol biosynthesis
- 3 H+ + 3 Malonyl-CoA + 4-Coumaroyl-CoA => Resveratrol + 4 CoA + 4 CO2 in the cytosol. Malonyl-CoA:4-coumaroyl-CoA malonyltransferase (cyclizing) (EC 2.3.1.95), no gene assigned.

nitrogen fixation I (ferredoxin)
- 16 H2O + 16 ATP + N2 + 8 Reduced-ferredoxins <=> 16 ADP + 16 Phosphate + 2 NH3 + 6 H+ + H2 + 8 Oxidized-ferredoxins in the cytosol. NITROGENASE-RXN (EC 1.18.6.1), no gene assigned.

rosmarinic acid biosynthesis I
- H+ + p-hydroxyphenylpyruvate + NADH-P-OR-NOP <=> (R)-3-(4-Hydroxyphenyl)lactate + NAD(P)+ in the cytosol. (R)-Aromatic Lactate Dehydrogenase (EC 1.1.1.222, 1.1.1.237), no gene assigned.

anhydromuropeptides recycling II
- N-Acetylmuramate + ATP <=> 2-acetamido-3-O-[(1R)-1-carboxylatoethyl]-2-deoxy-1-O-phosphonato-alpha-D-glucopyranose + ADP + H+ in the cytosol. rxn44831_c (EC 2.7.1.221), no gene assigned.
- 2-acetamido-3-O-[(1R)-1-carboxylatoethyl]-2-deoxy-1-O-phosphonato-alpha-D-glucopyranose + UDP <=> Phosphate + UDP-MurNAc in the cytosol. rxn45052_c (EC 2.7.7.99), no gene assigned.

indole-3-acetate degradation
- O2 + 3 H+ + Anthranilate + NADH-P-OR-NOP <=> CO2 + NH3 + Catechol + NAD(P)+ in the cytosol. Anthranilate Hydroxylase (EC 1.14.12.1), no gene assigned.

resveratrol degradation
- O2 + Resveratrol => Protocatechualdehyde + p-Hydroxybenzaldehyde in the cytosol. RXN-11899 (EC 1.13.11.-), no gene assigned.

nitrogen fixation II (flavodoxin)
- 4 Reduced-flavodoxins + 16 H2O + 16 ATP + N2 <=> 4 Oxidized-flavodoxins + 16 ADP + 16 Phosphate + 2 NH3 + 6 H+ + H2 in the cytosol. rxn46323_c (EC 1.19.6.1), no gene assigned.
- H2O + ATP + 7 H+ + N2 + 6 Reduced-flavodoxins <=> ADP + Phosphate + 2 NH3 + 6 Oxidized-flavodoxins in the cytosol. Reduced Flavodoxin:Dinitrogen Oxidoreductase (Atp-Hydrolysing) (EC 1.19.6.1), no gene assigned.

superpathway of phospholipid biosynthesis I (bacteria)
- Glycerol-3-phosphate + strcoa <=> CoA + 1-octadecanoyl-sn-glycerol 3-phosphate in the cytosol. Rxnqt-4383.M (EC 2.3.1.15), no gene assigned.

Flavonoid biosynthesis
- 2 H+ + 3 Malonyl-CoA + 4-Coumaroyl-CoA => Isosalipurpol + 4 CoA + 3 CO2 in the cytosol. Malonyl-CoA:4-Coumaroyl-CoA malonyltransferase(cyclizing) (EC 2.3.1.74), no gene assigned.

hypotaurine degradation
- Hypotaurine + Pyruvate <=> 2-sulfinoacetaldehyde + L-Alanine in the cytosol. rxn42436_c (EC 2.6.1.77), no gene assigned.
- H2O + 2-sulfinoacetaldehyde <=> Acetaldehyde + Sulfite in the cytosol. rxn44232_c, no gene assigned.

formaldehyde assimilation I (serine pathway)
- 2 H2O + Acetyl-CoA => CoA + Glyoxalate + 5 H+ in the cytosol. RXN-2802, no gene assigned.

Ether lipid metabolism
- Plasmenylethanolamine + CMP + H+ <=> CDPethanolamine + 1-Alkenyl-2-acylglycerol in the cytosol. R07384 (EC 2.7.8.1), no gene assigned.
- H2O + Plasmenylethanolamine <=> H+ + Phosphoethanolamine + 1-Alkenyl-2-acylglycerol in the cytosol. Plasmenylethanolamine ethanolamine phosphohydrolase (EC 3.1.4.3), no gene assigned.

Sulfur metabolism
- H2O + Homocysteine => NH3 + H+ + 2-Oxobutyrate + H2S in the cytosol. L-Homocysteine Hydrogen-Sulfide-Lyase (Deaminating; 2-Oxobutanoate-Forming) (EC 4.4.1.2), no gene assigned.

nitrite-dependent anaerobic methane oxidation
- 2 NO <=> O2 + N2 in the cytosol. R09996, no gene assigned.

fructoselysine and psicoselysine degradation
- ATP + fructoselysine <=> Fructoselysine 6-phosphate + ADP + H+ in the cytosol. rxn11510 (EC 2.7.1.-, 2.7.1.218), no gene assigned.

iron reduction and absorption
- 2 Fe2+ [extracellular] <=> 2 Fe2+ [cytosol]. RXN-9458.ce, no gene assigned.